modelSCE_SOD (edkerk/pcSecYeastSpecies): Reactions with no subsystem (part 69 of 128)
Organism: Saccharomyces cerevisiae S288C
21258 reactions and 874 genes.

- 2 H2O + 2 GTP + YBR161W_translocate_2 -> H+ + 2 phosphate + 2 GDP + YBR161W_translocate_3 in the cytoplasm. Biding of YBR161W-SRPC-SRC to the translocator SEC61C alternative SRCPC and SRC dissociation, no gene assigned.
- YBR166C_peptide -> YBR166C_folding in the cytoplasm. YBR166C folding into c, no gene assigned.
- YBR166C_folding -> YBR166C_misfolding in the cytoplasm. YBR166C Misfolding, no gene assigned.
- YBR166C_misfolding -> YBR166C_subunit in the cytoplasm. YBR166C Misfolding, no gene assigned.
- 587 H2O + 587 ATP + YBR166C_subunit -> 587 H+ + 587 phosphate + 29 L-glutamate + 9 L-methionine + 29 L-alanine + 17 L-glutamine + 587 ADP + 23 L-aspartate + 25 L-glycine + 9 L-arginine + 20 L-asparagine + 42 L-serine + 7 L-cysteine + 13 L-histidine + 37 L-isoleucine + 15 L-proline + 22 L-threonine + 8 L-tryptophan + 20 L-tyrosine + 43 L-leucine + 37 L-lysine + 20 L-phenylalanine + 28 L-valine in the cytoplasm. r_YBR166C_subunit_degradation, no gene assigned.
- YBR183W_peptide -> YBR183W_translocate_1 in the cytoplasm. YBR183W_Post_translation_PSTA_sec_RAC_complex, no gene assigned.
- H2O + ATP + YBR183W_translocate_1 -> H+ + phosphate + ADP + YBR183W_translocate_2 in the cytoplasm. YBR183W_Post_translation_PSTA_sec_Ssa1_Ydj1_Snl1_complex, no gene assigned.
- YBR183W_translocate_2 -> YBR183W_translocate_3 in the cytoplasm. YBR183W_Post_translation_PSTA_sec_SEC61SEC63C_complex, no gene assigned.
- YBR196C_peptide -> YBR196C_folding in the cytoplasm. YBR196C folding into c, no gene assigned.
- YBR196C_folding -> YBR196C_misfolding in the cytoplasm. YBR196C Misfolding, no gene assigned.
- YBR196C_misfolding -> YBR196C_subunit in the cytoplasm. YBR196C Misfolding, no gene assigned.
- 720 H2O + 720 ATP + YBR196C_subunit -> 720 H+ + 720 phosphate + 35 L-glutamate + 11 L-methionine + 48 L-alanine + 20 L-glutamine + 720 ADP + 25 L-aspartate + 41 L-glycine + 10 L-arginine + 37 L-asparagine + 38 L-serine + 18 L-histidine + 30 L-isoleucine + 16 L-proline + 42 L-threonine + 9 L-tryptophan + 16 L-tyrosine + 47 L-leucine + 40 L-lysine + 34 L-phenylalanine + 38 L-valine in the cytoplasm. r_YBR196C_subunit_degradation, no gene assigned.
- YBR199W_peptide -> YBR199W_translocate_1 in the cytoplasm. YBR199W signal peptide recognition, no gene assigned.
- YBR199W_translocate_1 -> YBR199W_translocate_2 in the cytoplasm. YBR199W signal peptide recognition, no gene assigned.
- 2 H2O + 2 GTP + YBR199W_translocate_2 -> H+ + 2 phosphate + 2 GDP + YBR199W_translocate_3 in the cytoplasm. Biding of YBR199W-SRPC-SRC to the translocator SEC61C SRCPC and SRC dissociation, no gene assigned.
- 2 H2O + 2 GTP + YBR199W_translocate_2 -> H+ + 2 phosphate + 2 GDP + YBR199W_translocate_3 in the cytoplasm. Biding of YBR199W-SRPC-SRC to the translocator SEC61C alternative SRCPC and SRC dissociation, no gene assigned.
- YBR205W_peptide -> YBR205W_folding in the cytoplasm. YBR205W folding into c, no gene assigned.
- YBR205W_folding -> YBR205W_misfolding in the cytoplasm. YBR205W Misfolding, no gene assigned.
- YBR205W_misfolding -> YBR205W_subunit in the cytoplasm. YBR205W Misfolding, no gene assigned.
- 525 H2O + 525 ATP + YBR205W_subunit -> 525 H+ + 525 phosphate + 18 L-glutamate + 10 L-methionine + 12 L-alanine + 8 L-glutamine + 525 ADP + 30 L-aspartate + 22 L-glycine + 20 L-arginine + 15 L-asparagine + 35 L-serine + 7 L-cysteine + 14 L-histidine + 27 L-isoleucine + 20 L-proline + 18 L-threonine + 11 L-tryptophan + 19 L-tyrosine + 29 L-leucine + 36 L-lysine + 34 L-phenylalanine + 20 L-valine in the cytoplasm. r_YBR205W_subunit_degradation, no gene assigned.
- YBR208C_peptide -> YBR208C_folding in the cytoplasm. YBR208C folding into c, no gene assigned.
- YBR208C_folding -> YBR208C_misfolding in the cytoplasm. YBR208C Misfolding, no gene assigned.
- YBR208C_misfolding -> YBR208C_subunit in the cytoplasm. YBR208C Misfolding, no gene assigned.
- 2385 H2O + 2385 ATP + YBR208C_subunit -> 2385 H+ + 2385 phosphate + 127 L-glutamate + 27 L-methionine + 127 L-alanine + 60 L-glutamine + 2385 ADP + 97 L-aspartate + 144 L-glycine + 74 L-arginine + 82 L-asparagine + 144 L-serine + 31 L-cysteine + 23 L-histidine + 127 L-isoleucine + 102 L-proline + 95 L-threonine + 22 L-tryptophan + 65 L-tyrosine + 156 L-leucine + 117 L-lysine + 72 L-phenylalanine + 144 L-valine in the cytoplasm. r_YBR208C_subunit_degradation, no gene assigned.
- YBR213W_peptide -> YBR213W_folding in the cytoplasm. YBR213W folding into c, no gene assigned.
- YBR213W_folding -> YBR213W_misfolding in the cytoplasm. YBR213W Misfolding, no gene assigned.
- YBR213W_misfolding -> YBR213W_subunit in the cytoplasm. YBR213W Misfolding, no gene assigned.
- 356 H2O + 356 ATP + YBR213W_subunit -> 356 H+ + 356 phosphate + 17 L-glutamate + 6 L-methionine + 11 L-alanine + 12 L-glutamine + 356 ADP + 26 L-aspartate + 15 L-glycine + 19 L-arginine + 11 L-asparagine + 11 L-serine + 8 L-cysteine + 6 L-histidine + 20 L-isoleucine + 13 L-proline + 8 L-threonine + 3 L-tryptophan + 10 L-tyrosine + 35 L-leucine + 20 L-lysine + 13 L-phenylalanine + 11 L-valine in the cytoplasm. r_YBR213W_subunit_degradation, no gene assigned.
- YBR218C_peptide -> YBR218C_folding in the cytoplasm. YBR218C folding into c, no gene assigned.
- YBR218C_folding -> YBR218C_misfolding in the cytoplasm. YBR218C Misfolding, no gene assigned.
- YBR218C_misfolding -> YBR218C_subunit in the cytoplasm. YBR218C Misfolding, no gene assigned.
- 1534 H2O + 1534 ATP + YBR218C_subunit -> 1534 H+ + 1534 phosphate + 75 L-glutamate + 26 L-methionine + 102 L-alanine + 48 L-glutamine + 1534 ADP + 75 L-aspartate + 90 L-glycine + 65 L-arginine + 46 L-asparagine + 65 L-serine + 12 L-cysteine + 30 L-histidine + 73 L-isoleucine + 55 L-proline + 62 L-threonine + 8 L-tryptophan + 32 L-tyrosine + 109 L-leucine + 69 L-lysine + 43 L-phenylalanine + 96 L-valine in the cytoplasm. r_YBR218C_subunit_degradation, no gene assigned.
- YBR222C_peptide -> YBR222C_folding in the cytoplasm. YBR222C folding into c, no gene assigned.
- YBR222C_folding -> YBR222C_misfolding in the cytoplasm. YBR222C Misfolding, no gene assigned.
- YBR222C_misfolding -> YBR222C_subunit in the cytoplasm. YBR222C Misfolding, no gene assigned.
- 705 H2O + 705 ATP + YBR222C_subunit -> 705 H+ + 705 phosphate + 25 L-glutamate + 15 L-methionine + 35 L-alanine + 13 L-glutamine + 705 ADP + 24 L-aspartate + 32 L-glycine + 22 L-arginine + 35 L-asparagine + 36 L-serine + 5 L-cysteine + 12 L-histidine + 29 L-isoleucine + 35 L-proline + 41 L-threonine + 2 L-tryptophan + 18 L-tyrosine + 43 L-leucine + 40 L-lysine + 35 L-phenylalanine + 47 L-valine in the cytoplasm. r_YBR222C_subunit_degradation, no gene assigned.
- YBR229C_peptide -> YBR229C_translocate_1 in the cytoplasm. YBR229C signal peptide recognition, no gene assigned.
- YBR229C_translocate_1 -> YBR229C_translocate_2 in the cytoplasm. YBR229C signal peptide recognition, no gene assigned.
- 2 H2O + 2 GTP + YBR229C_translocate_2 -> H+ + 2 phosphate + 2 GDP + YBR229C_translocate_3 in the cytoplasm. Biding of YBR229C-SRPC-SRC to the translocator SEC61C SRCPC and SRC dissociation, no gene assigned.
- 2 H2O + 2 GTP + YBR229C_translocate_2 -> H+ + 2 phosphate + 2 GDP + YBR229C_translocate_3 in the cytoplasm. Biding of YBR229C-SRPC-SRC to the translocator SEC61C alternative SRCPC and SRC dissociation, no gene assigned.
- YBR235W_peptide -> YBR235W_translocate_1 in the cytoplasm. YBR235W_Post_translation_PSTA_sec_RAC_complex, no gene assigned.
- H2O + ATP + YBR235W_translocate_1 -> H+ + phosphate + ADP + YBR235W_translocate_2 in the cytoplasm. YBR235W_Post_translation_PSTA_sec_Ssa1_Ydj1_Snl1_complex, no gene assigned.
- YBR235W_translocate_2 -> YBR235W_translocate_3 in the cytoplasm. YBR235W_Post_translation_PSTA_sec_SEC61SEC63C_complex, no gene assigned.
- YBR241C_peptide -> YBR241C_translocate_1 in the cytoplasm. YBR241C signal peptide recognition, no gene assigned.
- YBR241C_translocate_1 -> YBR241C_translocate_2 in the cytoplasm. YBR241C signal peptide recognition, no gene assigned.
- 2 H2O + 2 GTP + YBR241C_translocate_2 -> H+ + 2 phosphate + 2 GDP + YBR241C_translocate_3 in the cytoplasm. Biding of YBR241C-SRPC-SRC to the translocator SEC61C SRCPC and SRC dissociation, no gene assigned.
- 2 H2O + 2 GTP + YBR241C_translocate_2 -> H+ + 2 phosphate + 2 GDP + YBR241C_translocate_3 in the cytoplasm. Biding of YBR241C-SRPC-SRC to the translocator SEC61C alternative SRCPC and SRC dissociation, no gene assigned.
- YBR243C_peptide -> YBR243C_translocate_1 in the cytoplasm. YBR243C signal peptide recognition, no gene assigned.
- YBR243C_translocate_1 -> YBR243C_translocate_2 in the cytoplasm. YBR243C signal peptide recognition, no gene assigned.
- 2 H2O + 2 GTP + YBR243C_translocate_2 -> H+ + 2 phosphate + 2 GDP + YBR243C_translocate_3 in the cytoplasm. Biding of YBR243C-SRPC-SRC to the translocator SEC61C SRCPC and SRC dissociation, no gene assigned.
- 2 H2O + 2 GTP + YBR243C_translocate_2 -> H+ + 2 phosphate + 2 GDP + YBR243C_translocate_3 in the cytoplasm. Biding of YBR243C-SRPC-SRC to the translocator SEC61C alternative SRCPC and SRC dissociation, no gene assigned.
- YBR248C_peptide -> YBR248C_folding in the cytoplasm. YBR248C folding into c, no gene assigned.
- YBR248C_folding -> YBR248C_misfolding in the cytoplasm. YBR248C Misfolding, no gene assigned.
- YBR248C_misfolding -> YBR248C_subunit in the cytoplasm. YBR248C Misfolding, no gene assigned.
- 717 H2O + 717 ATP + YBR248C_subunit -> 717 H+ + 717 phosphate + 43 L-glutamate + 7 L-methionine + 37 L-alanine + 16 L-glutamine + 717 ADP + 34 L-aspartate + 50 L-glycine + 20 L-arginine + 30 L-asparagine + 34 L-serine + 9 L-cysteine + 9 L-histidine + 33 L-isoleucine + 25 L-proline + 22 L-threonine + 4 L-tryptophan + 25 L-tyrosine + 44 L-leucine + 43 L-lysine + 24 L-phenylalanine + 44 L-valine in the cytoplasm. r_YBR248C_subunit_degradation, no gene assigned.
- YBR256C_peptide -> YBR256C_folding in the cytoplasm. YBR256C folding into c, no gene assigned.
- YBR256C_folding -> YBR256C_misfolding in the cytoplasm. YBR256C Misfolding, no gene assigned.
- YBR256C_misfolding -> YBR256C_subunit in the cytoplasm. YBR256C Misfolding, no gene assigned.
- 309 H2O + 309 ATP + YBR256C_subunit -> 309 H+ + 309 phosphate + 15 L-glutamate + 6 L-methionine + 6 L-alanine + 11 L-glutamine + 309 ADP + 14 L-aspartate + 22 L-glycine + 7 L-arginine + 17 L-asparagine + 18 L-serine + 4 L-cysteine + 4 L-histidine + 28 L-isoleucine + 5 L-proline + 16 L-threonine + L-tryptophan + 6 L-tyrosine + 14 L-leucine + 14 L-lysine + 9 L-phenylalanine + 22 L-valine in the cytoplasm. r_YBR256C_subunit_degradation, no gene assigned.
- YBR265W_peptide -> YBR265W_translocate_1 in the cytoplasm. YBR265W_Post_translation_PSTA_sec_RAC_complex, no gene assigned.
- H2O + ATP + YBR265W_translocate_1 -> H+ + phosphate + ADP + YBR265W_translocate_2 in the cytoplasm. YBR265W_Post_translation_PSTA_sec_Ssa1_Ydj1_Snl1_complex, no gene assigned.
- YBR265W_translocate_2 -> YBR265W_translocate_3 in the cytoplasm. YBR265W_Post_translation_PSTA_sec_SEC61SEC63C_complex, no gene assigned.
- YBR281C_peptide -> YBR281C_folding in the cytoplasm. YBR281C folding into c, no gene assigned.
- YBR281C_folding -> YBR281C_misfolding in the cytoplasm. YBR281C Misfolding, no gene assigned.
- YBR281C_misfolding -> YBR281C_subunit in the cytoplasm. YBR281C Misfolding, no gene assigned.
- 1141 H2O + 1141 ATP + YBR281C_subunit -> 1141 H+ + 1141 phosphate + 54 L-glutamate + 9 L-methionine + 36 L-alanine + 41 L-glutamine + 1141 ADP + 47 L-aspartate + 57 L-glycine + 25 L-arginine + 57 L-asparagine + 93 L-serine + 11 L-cysteine + 20 L-histidine + 73 L-isoleucine + 29 L-proline + 53 L-threonine + 16 L-tryptophan + 27 L-tyrosine + 92 L-leucine + 51 L-lysine + 35 L-phenylalanine + 53 L-valine in the cytoplasm. r_YBR281C_subunit_degradation, no gene assigned.
- YBR293W_peptide -> YBR293W_translocate_1 in the cytoplasm. YBR293W signal peptide recognition, no gene assigned.
- YBR293W_translocate_1 -> YBR293W_translocate_2 in the cytoplasm. YBR293W signal peptide recognition, no gene assigned.
- 2 H2O + 2 GTP + YBR293W_translocate_2 -> H+ + 2 phosphate + 2 GDP + YBR293W_translocate_3 in the cytoplasm. Biding of YBR293W-SRPC-SRC to the translocator SEC61C SRCPC and SRC dissociation, no gene assigned.
- 2 H2O + 2 GTP + YBR293W_translocate_2 -> H+ + 2 phosphate + 2 GDP + YBR293W_translocate_3 in the cytoplasm. Biding of YBR293W-SRPC-SRC to the translocator SEC61C alternative SRCPC and SRC dissociation, no gene assigned.
- YBR294W_peptide -> YBR294W_translocate_1 in the cytoplasm. YBR294W_Post_translation_PSTA_sec_RAC_complex, no gene assigned.
- H2O + ATP + YBR294W_translocate_1 -> H+ + phosphate + ADP + YBR294W_translocate_2 in the cytoplasm. YBR294W_Post_translation_PSTA_sec_Ssa1_Ydj1_Snl1_complex, no gene assigned.
- YBR294W_translocate_2 -> YBR294W_translocate_3 in the cytoplasm. YBR294W_Post_translation_PSTA_sec_SEC61SEC63C_complex, no gene assigned.
- YBR295W_peptide -> YBR295W_translocate_1 in the cytoplasm. YBR295W_Post_translation_PSTA_sec_RAC_complex, no gene assigned.
- H2O + ATP + YBR295W_translocate_1 -> H+ + phosphate + ADP + YBR295W_translocate_2 in the cytoplasm. YBR295W_Post_translation_PSTA_sec_Ssa1_Ydj1_Snl1_complex, no gene assigned.
- YBR295W_translocate_2 -> YBR295W_translocate_3 in the cytoplasm. YBR295W_Post_translation_PSTA_sec_SEC61SEC63C_complex, no gene assigned.
- YBR296C_peptide -> YBR296C_translocate_1 in the cytoplasm. YBR296C signal peptide recognition, no gene assigned.
- YBR296C_translocate_1 -> YBR296C_translocate_2 in the cytoplasm. YBR296C signal peptide recognition, no gene assigned.
- 2 H2O + 2 GTP + YBR296C_translocate_2 -> H+ + 2 phosphate + 2 GDP + YBR296C_translocate_3 in the cytoplasm. Biding of YBR296C-SRPC-SRC to the translocator SEC61C SRCPC and SRC dissociation, no gene assigned.
- 2 H2O + 2 GTP + YBR296C_translocate_2 -> H+ + 2 phosphate + 2 GDP + YBR296C_translocate_3 in the cytoplasm. Biding of YBR296C-SRPC-SRC to the translocator SEC61C alternative SRCPC and SRC dissociation, no gene assigned.
- YBR298C_peptide -> YBR298C_translocate_1 in the cytoplasm. YBR298C_Post_translation_PSTA_sec_RAC_complex, no gene assigned.
- H2O + ATP + YBR298C_translocate_1 -> H+ + phosphate + ADP + YBR298C_translocate_2 in the cytoplasm. YBR298C_Post_translation_PSTA_sec_Ssa1_Ydj1_Snl1_complex, no gene assigned.
- YBR298C_translocate_2 -> YBR298C_translocate_3 in the cytoplasm. YBR298C_Post_translation_PSTA_sec_SEC61SEC63C_complex, no gene assigned.
- YBR299W_peptide -> YBR299W_translocate_1 in the cytoplasm. YBR299W_Post_translation_PSTA_sec_RAC_complex, no gene assigned.
- H2O + ATP + YBR299W_translocate_1 -> H+ + phosphate + ADP + YBR299W_translocate_2 in the cytoplasm. YBR299W_Post_translation_PSTA_sec_Ssa1_Ydj1_Snl1_complex, no gene assigned.
- YBR299W_translocate_2 -> YBR299W_translocate_3 in the cytoplasm. YBR299W_Post_translation_PSTA_sec_SEC61SEC63C_complex, no gene assigned.
- YCL005W_A_peptide -> YCL005W_A_translocate_1 in the cytoplasm. YCL005W_A signal peptide recognition, no gene assigned.
- YCL005W_A_translocate_1 -> YCL005W_A_translocate_2 in the cytoplasm. YCL005W_A signal peptide recognition, no gene assigned.
- 2 H2O + 2 GTP + YCL005W_A_translocate_2 -> H+ + 2 phosphate + 2 GDP + YCL005W_A_translocate_3 in the cytoplasm. Biding of YCL005W_A-SRPC-SRC to the translocator SEC61C SRCPC and SRC dissociation, no gene assigned.
- 2 H2O + 2 GTP + YCL005W_A_translocate_2 -> H+ + 2 phosphate + 2 GDP + YCL005W_A_translocate_3 in the cytoplasm. Biding of YCL005W_A-SRPC-SRC to the translocator SEC61C alternative SRCPC and SRC dissociation, no gene assigned.
- YCL018W_peptide -> YCL018W_folding in the cytoplasm. YCL018W folding into c, no gene assigned.
- YCL018W_folding -> YCL018W_misfolding in the cytoplasm. YCL018W Misfolding, no gene assigned.
- YCL018W_misfolding -> YCL018W_subunit in the cytoplasm. YCL018W Misfolding, no gene assigned.
- 473 H2O + 473 ATP + YCL018W_subunit -> 473 H+ + 473 phosphate + 23 L-glutamate + 8 L-methionine + 37 L-alanine + 9 L-glutamine + 473 ADP + 23 L-aspartate + 29 L-glycine + 11 L-arginine + 14 L-asparagine + 25 L-serine + 2 L-cysteine + 6 L-histidine + 25 L-isoleucine + 23 L-proline + 16 L-threonine + 4 L-tryptophan + 4 L-tyrosine + 40 L-leucine + 28 L-lysine + 10 L-phenylalanine + 28 L-valine in the cytoplasm. r_YCL018W_subunit_degradation, no gene assigned.
- YCL025C_peptide -> YCL025C_translocate_1 in the cytoplasm. YCL025C_Post_translation_PSTA_sec_RAC_complex, no gene assigned.
- H2O + ATP + YCL025C_translocate_1 -> H+ + phosphate + ADP + YCL025C_translocate_2 in the cytoplasm. YCL025C_Post_translation_PSTA_sec_Ssa1_Ydj1_Snl1_complex, no gene assigned.
- YCL025C_translocate_2 -> YCL025C_translocate_3 in the cytoplasm. YCL025C_Post_translation_PSTA_sec_SEC61SEC63C_complex, no gene assigned.
- YCL030C_peptide -> YCL030C_folding in the cytoplasm. YCL030C folding into c, no gene assigned.
- YCL030C_folding -> YCL030C_misfolding in the cytoplasm. YCL030C Misfolding, no gene assigned.
- YCL030C_misfolding -> YCL030C_subunit in the cytoplasm. YCL030C Misfolding, no gene assigned.
- 1038 H2O + 1038 ATP + YCL030C_subunit -> 1038 H+ + 1038 phosphate + 67 L-glutamate + 15 L-methionine + 65 L-alanine + 36 L-glutamine + 1038 ADP + 45 L-aspartate + 52 L-glycine + 24 L-arginine + 34 L-asparagine + 57 L-serine + 11 L-cysteine + 13 L-histidine + 44 L-isoleucine + 35 L-proline + 33 L-threonine + 3 L-tryptophan + 22 L-tyrosine + 82 L-leucine + 63 L-lysine + 27 L-phenylalanine + 72 L-valine in the cytoplasm. r_YCL030C_subunit_degradation, no gene assigned.
- YCL035C_peptide -> YCL035C_translocate_1 in the cytoplasm. YCL035C_Post_translation_PSTA_sec_RAC_complex, no gene assigned.
- H2O + ATP + YCL035C_translocate_1 -> H+ + phosphate + ADP + YCL035C_translocate_2 in the cytoplasm. YCL035C_Post_translation_PSTA_sec_Ssa1_Ydj1_Snl1_complex, no gene assigned.
- YCL035C_translocate_2 -> YCL035C_translocate_3 in the cytoplasm. YCL035C_Post_translation_PSTA_sec_SEC61SEC63C_complex, no gene assigned.
- YCL038C_peptide -> YCL038C_translocate_1 in the cytoplasm. YCL038C_Post_translation_PSTA_sec_RAC_complex, no gene assigned.
- H2O + ATP + YCL038C_translocate_1 -> H+ + phosphate + ADP + YCL038C_translocate_2 in the cytoplasm. YCL038C_Post_translation_PSTA_sec_Ssa1_Ydj1_Snl1_complex, no gene assigned.
- YCL038C_translocate_2 -> YCL038C_translocate_3 in the cytoplasm. YCL038C_Post_translation_PSTA_sec_SEC61SEC63C_complex, no gene assigned.
- YCL040W_peptide -> YCL040W_folding in the cytoplasm. YCL040W folding into c, no gene assigned.
- YCL040W_folding -> YCL040W_misfolding in the cytoplasm. YCL040W Misfolding, no gene assigned.
- YCL040W_misfolding -> YCL040W_subunit in the cytoplasm. YCL040W Misfolding, no gene assigned.
- 650 H2O + 650 ATP + YCL040W_subunit -> 650 H+ + 650 phosphate + 33 L-glutamate + 15 L-methionine + 31 L-alanine + 19 L-glutamine + 650 ADP + 32 L-aspartate + 38 L-glycine + 22 L-arginine + 15 L-asparagine + 33 L-serine + 7 L-cysteine + 15 L-histidine + 27 L-isoleucine + 22 L-proline + 36 L-threonine + 2 L-tryptophan + 13 L-tyrosine + 59 L-leucine + 32 L-lysine + 19 L-phenylalanine + 31 L-valine in the cytoplasm. r_YCL040W_subunit_degradation, no gene assigned.
- YCL043C_peptide -> YCL043C_translocate_1 in the cytoplasm. YCL043C signal peptide recognition, no gene assigned.
- YCL043C_translocate_1 -> YCL043C_translocate_2 in the cytoplasm. YCL043C signal peptide recognition, no gene assigned.
- 2 H2O + 2 GTP + YCL043C_translocate_2 -> H+ + 2 phosphate + 2 GDP + YCL043C_translocate_3 in the cytoplasm. Biding of YCL043C-SRPC-SRC to the translocator SEC61C SRCPC and SRC dissociation, no gene assigned.
- 2 H2O + 2 GTP + YCL043C_translocate_2 -> H+ + 2 phosphate + 2 GDP + YCL043C_translocate_3 in the cytoplasm. Biding of YCL043C-SRPC-SRC to the translocator SEC61C alternative SRCPC and SRC dissociation, no gene assigned.
- YCL052C_peptide -> YCL052C_translocate_1 in the cytoplasm. YCL052C signal peptide recognition, no gene assigned.
- YCL052C_translocate_1 -> YCL052C_translocate_2 in the cytoplasm. YCL052C signal peptide recognition, no gene assigned.
- 2 H2O + 2 GTP + YCL052C_translocate_2 -> H+ + 2 phosphate + 2 GDP + YCL052C_translocate_3 in the cytoplasm. Biding of YCL052C-SRPC-SRC to the translocator SEC61C SRCPC and SRC dissociation, no gene assigned.
- 2 H2O + 2 GTP + YCL052C_translocate_2 -> H+ + 2 phosphate + 2 GDP + YCL052C_translocate_3 in the cytoplasm. Biding of YCL052C-SRPC-SRC to the translocator SEC61C alternative SRCPC and SRC dissociation, no gene assigned.
- YCL069W_peptide -> YCL069W_translocate_1 in the cytoplasm. YCL069W signal peptide recognition, no gene assigned.
- YCL069W_translocate_1 -> YCL069W_translocate_2 in the cytoplasm. YCL069W signal peptide recognition, no gene assigned.
- 2 H2O + 2 GTP + YCL069W_translocate_2 -> H+ + 2 phosphate + 2 GDP + YCL069W_translocate_3 in the cytoplasm. Biding of YCL069W-SRPC-SRC to the translocator SEC61C SRCPC and SRC dissociation, no gene assigned.
- 2 H2O + 2 GTP + YCL069W_translocate_2 -> H+ + 2 phosphate + 2 GDP + YCL069W_translocate_3 in the cytoplasm. Biding of YCL069W-SRPC-SRC to the translocator SEC61C alternative SRCPC and SRC dissociation, no gene assigned.
- YCR005C_peptide -> YCR005C_folding in the cytoplasm. YCR005C folding into c, no gene assigned.
- YCR005C_folding -> YCR005C_misfolding in the cytoplasm. YCR005C Misfolding, no gene assigned.
- YCR005C_misfolding -> YCR005C_subunit in the cytoplasm. YCR005C Misfolding, no gene assigned.
- 598 H2O + 598 ATP + YCR005C_subunit -> 598 H+ + 598 phosphate + 30 L-glutamate + 9 L-methionine + 32 L-alanine + 17 L-glutamine + 598 ADP + 28 L-aspartate + 32 L-glycine + 18 L-arginine + 18 L-asparagine + 42 L-serine + 13 L-histidine + 21 L-isoleucine + 22 L-proline + 18 L-threonine + 6 L-tryptophan + 22 L-tyrosine + 53 L-leucine + 32 L-lysine + 16 L-phenylalanine + 32 L-valine in the cytoplasm. r_YCR005C_subunit_degradation, no gene assigned.
- YCR010C_peptide -> YCR010C_translocate_1 in the cytoplasm. YCR010C_Post_translation_PSTA_sec_RAC_complex, no gene assigned.
- H2O + ATP + YCR010C_translocate_1 -> H+ + phosphate + ADP + YCR010C_translocate_2 in the cytoplasm. YCR010C_Post_translation_PSTA_sec_Ssa1_Ydj1_Snl1_complex, no gene assigned.
- YCR010C_translocate_2 -> YCR010C_translocate_3 in the cytoplasm. YCR010C_Post_translation_PSTA_sec_SEC61SEC63C_complex, no gene assigned.
- YCR011C_peptide -> YCR011C_translocate_1 in the cytoplasm. YCR011C signal peptide recognition, no gene assigned.
- YCR011C_translocate_1 -> YCR011C_translocate_2 in the cytoplasm. YCR011C signal peptide recognition, no gene assigned.
- 2 H2O + 2 GTP + YCR011C_translocate_2 -> H+ + 2 phosphate + 2 GDP + YCR011C_translocate_3 in the cytoplasm. Biding of YCR011C-SRPC-SRC to the translocator SEC61C SRCPC and SRC dissociation, no gene assigned.
- 2 H2O + 2 GTP + YCR011C_translocate_2 -> H+ + 2 phosphate + 2 GDP + YCR011C_translocate_3 in the cytoplasm. Biding of YCR011C-SRPC-SRC to the translocator SEC61C alternative SRCPC and SRC dissociation, no gene assigned.
- YCR012W_peptide -> YCR012W_folding in the cytoplasm. YCR012W folding into c, no gene assigned.
- YCR012W_folding -> YCR012W_misfolding in the cytoplasm. YCR012W Misfolding, no gene assigned.
- YCR012W_misfolding -> YCR012W_subunit in the cytoplasm. YCR012W Misfolding, no gene assigned.
- 540 H2O + 540 ATP + YCR012W_subunit -> 540 H+ + 540 phosphate + 29 L-glutamate + 5 L-methionine + 43 L-alanine + 8 L-glutamine + 540 ADP + 26 L-aspartate + 37 L-glycine + 13 L-arginine + 14 L-asparagine + 26 L-serine + L-cysteine + 8 L-histidine + 23 L-isoleucine + 17 L-proline + 18 L-threonine + 2 L-tryptophan + 7 L-tyrosine + 41 L-leucine + 42 L-lysine + 19 L-phenylalanine + 38 L-valine in the cytoplasm. r_YCR012W_subunit_degradation, no gene assigned.
- YCR024C_A_peptide -> YCR024C_A_translocate_1 in the cytoplasm. YCR024C_A signal peptide recognition, no gene assigned.
- YCR024C_A_translocate_1 -> YCR024C_A_translocate_2 in the cytoplasm. YCR024C_A signal peptide recognition, no gene assigned.
- 2 H2O + 2 GTP + YCR024C_A_translocate_2 -> H+ + 2 phosphate + 2 GDP + YCR024C_A_translocate_3 in the cytoplasm. Biding of YCR024C_A-SRPC-SRC to the translocator SEC61C SRCPC and SRC dissociation, no gene assigned.
- 2 H2O + 2 GTP + YCR024C_A_translocate_2 -> H+ + 2 phosphate + 2 GDP + YCR024C_A_translocate_3 in the cytoplasm. Biding of YCR024C_A-SRPC-SRC to the translocator SEC61C alternative SRCPC and SRC dissociation, no gene assigned.
- YCR028C_peptide -> YCR028C_translocate_1 in the cytoplasm. YCR028C signal peptide recognition, no gene assigned.
- YCR028C_translocate_1 -> YCR028C_translocate_2 in the cytoplasm. YCR028C signal peptide recognition, no gene assigned.
- 2 H2O + 2 GTP + YCR028C_translocate_2 -> H+ + 2 phosphate + 2 GDP + YCR028C_translocate_3 in the cytoplasm. Biding of YCR028C-SRPC-SRC to the translocator SEC61C SRCPC and SRC dissociation, no gene assigned.
- 2 H2O + 2 GTP + YCR028C_translocate_2 -> H+ + 2 phosphate + 2 GDP + YCR028C_translocate_3 in the cytoplasm. Biding of YCR028C-SRPC-SRC to the translocator SEC61C alternative SRCPC and SRC dissociation, no gene assigned.
- YCR034W_peptide -> YCR034W_translocate_1 in the cytoplasm. YCR034W_Post_translation_PSTA_sec_RAC_complex, no gene assigned.
- H2O + ATP + YCR034W_translocate_1 -> H+ + phosphate + ADP + YCR034W_translocate_2 in the cytoplasm. YCR034W_Post_translation_PSTA_sec_Ssa1_Ydj1_Snl1_complex, no gene assigned.
- YCR034W_translocate_2 -> YCR034W_translocate_3 in the cytoplasm. YCR034W_Post_translation_PSTA_sec_SEC61SEC63C_complex, no gene assigned.
- YCR036W_peptide -> YCR036W_folding in the cytoplasm. YCR036W folding into c, no gene assigned.
- YCR036W_folding -> YCR036W_misfolding in the cytoplasm. YCR036W Misfolding, no gene assigned.
- YCR036W_misfolding -> YCR036W_subunit in the cytoplasm. YCR036W Misfolding, no gene assigned.
- 432 H2O + 432 ATP + YCR036W_subunit -> 432 H+ + 432 phosphate + 28 L-glutamate + 7 L-methionine + 18 L-alanine + 13 L-glutamine + 432 ADP + 18 L-aspartate + 29 L-glycine + 12 L-arginine + 17 L-asparagine + 18 L-serine + 4 L-cysteine + 6 L-histidine + 26 L-isoleucine + 13 L-proline + 22 L-threonine + 2 L-tryptophan + 10 L-tyrosine + 30 L-leucine + 23 L-lysine + 14 L-phenylalanine + 24 L-valine in the cytoplasm. r_YCR036W_subunit_degradation, no gene assigned.
- YCR037C_peptide -> YCR037C_translocate_1 in the cytoplasm. YCR037C_Post_translation_PSTA_sec_RAC_complex, no gene assigned.
- H2O + ATP + YCR037C_translocate_1 -> H+ + phosphate + ADP + YCR037C_translocate_2 in the cytoplasm. YCR037C_Post_translation_PSTA_sec_Ssa1_Ydj1_Snl1_complex, no gene assigned.
- YCR037C_translocate_2 -> YCR037C_translocate_3 in the cytoplasm. YCR037C_Post_translation_PSTA_sec_SEC61SEC63C_complex, no gene assigned.
- YCR048W_peptide -> YCR048W_translocate_1 in the cytoplasm. YCR048W_Post_translation_PSTA_sec_RAC_complex, no gene assigned.
- H2O + ATP + YCR048W_translocate_1 -> H+ + phosphate + ADP + YCR048W_translocate_2 in the cytoplasm. YCR048W_Post_translation_PSTA_sec_Ssa1_Ydj1_Snl1_complex, no gene assigned.
- YCR048W_translocate_2 -> YCR048W_translocate_3 in the cytoplasm. YCR048W_Post_translation_PSTA_sec_SEC61SEC63C_complex, no gene assigned.
- YCR068W_peptide -> YCR068W_translocate_1 in the cytoplasm. YCR068W signal peptide recognition, no gene assigned.
- YCR068W_translocate_1 -> YCR068W_translocate_2 in the cytoplasm. YCR068W signal peptide recognition, no gene assigned.
- 2 H2O + 2 GTP + YCR068W_translocate_2 -> H+ + 2 phosphate + 2 GDP + YCR068W_translocate_3 in the cytoplasm. Biding of YCR068W-SRPC-SRC to the translocator SEC61C SRCPC and SRC dissociation, no gene assigned.
- 2 H2O + 2 GTP + YCR068W_translocate_2 -> H+ + 2 phosphate + 2 GDP + YCR068W_translocate_3 in the cytoplasm. Biding of YCR068W-SRPC-SRC to the translocator SEC61C alternative SRCPC and SRC dissociation, no gene assigned.
- YCR075C_peptide -> YCR075C_translocate_1 in the cytoplasm. YCR075C_Post_translation_PSTA_sec_RAC_complex, no gene assigned.
- H2O + ATP + YCR075C_translocate_1 -> H+ + phosphate + ADP + YCR075C_translocate_2 in the cytoplasm. YCR075C_Post_translation_PSTA_sec_Ssa1_Ydj1_Snl1_complex, no gene assigned.
- YCR075C_translocate_2 -> YCR075C_translocate_3 in the cytoplasm. YCR075C_Post_translation_PSTA_sec_SEC61SEC63C_complex, no gene assigned.
- YCR083W_peptide -> YCR083W_translocate_1 in the cytoplasm. YCR083W_Post_translation_PSTA_sec_RAC_complex, no gene assigned.
- H2O + ATP + YCR083W_translocate_1 -> H+ + phosphate + ADP + YCR083W_translocate_2 in the cytoplasm. YCR083W_Post_translation_PSTA_sec_Ssa1_Ydj1_Snl1_complex, no gene assigned.
- YCR083W_translocate_2 -> YCR083W_translocate_3 in the cytoplasm. YCR083W_Post_translation_PSTA_sec_SEC61SEC63C_complex, no gene assigned.
- YCR098C_peptide -> YCR098C_translocate_1 in the cytoplasm. YCR098C_Post_translation_PSTA_sec_RAC_complex, no gene assigned.
- H2O + ATP + YCR098C_translocate_1 -> H+ + phosphate + ADP + YCR098C_translocate_2 in the cytoplasm. YCR098C_Post_translation_PSTA_sec_Ssa1_Ydj1_Snl1_complex, no gene assigned.
- YCR098C_translocate_2 -> YCR098C_translocate_3 in the cytoplasm. YCR098C_Post_translation_PSTA_sec_SEC61SEC63C_complex, no gene assigned.
- YCR105W_peptide -> YCR105W_folding in the cytoplasm. YCR105W folding into c, no gene assigned.
- YCR105W_folding -> YCR105W_misfolding in the cytoplasm. YCR105W Misfolding, no gene assigned.
- YCR105W_misfolding -> YCR105W_subunit in the cytoplasm. YCR105W Misfolding, no gene assigned.
- 469 H2O + 469 ATP + YCR105W_subunit -> 469 H+ + 469 phosphate + 23 L-glutamate + 10 L-methionine + 21 L-alanine + 8 L-glutamine + 469 ADP + 18 L-aspartate + 39 L-glycine + 11 L-arginine + 11 L-asparagine + 29 L-serine + 10 L-cysteine + 14 L-histidine + 29 L-isoleucine + 16 L-proline + 8 L-threonine + 5 L-tryptophan + 9 L-tyrosine + 28 L-leucine + 29 L-lysine + 13 L-phenylalanine + 31 L-valine in the cytoplasm. r_YCR105W_subunit_degradation, no gene assigned.
- YCR107W_peptide -> YCR107W_folding in the cytoplasm. YCR107W folding into c, no gene assigned.
- YCR107W_folding -> YCR107W_misfolding in the cytoplasm. YCR107W Misfolding, no gene assigned.
- YCR107W_misfolding -> YCR107W_subunit in the cytoplasm. YCR107W Misfolding, no gene assigned.
- 471 H2O + 471 ATP + YCR107W_subunit -> 471 H+ + 471 phosphate + 25 L-glutamate + 9 L-methionine + 29 L-alanine + 11 L-glutamine + 471 ADP + 21 L-aspartate + 25 L-glycine + 18 L-arginine + 21 L-asparagine + 34 L-serine + 2 L-cysteine + 6 L-histidine + 29 L-isoleucine + 9 L-proline + 14 L-threonine + 8 L-tryptophan + 14 L-tyrosine + 26 L-leucine + 26 L-lysine + 17 L-phenylalanine + 20 L-valine in the cytoplasm. r_YCR107W_subunit_degradation, no gene assigned.
- YDL015C_peptide -> YDL015C_translocate_1 in the cytoplasm. YDL015C_Post_translation_PSTA_sec_RAC_complex, no gene assigned.
- H2O + ATP + YDL015C_translocate_1 -> H+ + phosphate + ADP + YDL015C_translocate_2 in the cytoplasm. YDL015C_Post_translation_PSTA_sec_Ssa1_Ydj1_Snl1_complex, no gene assigned.
- YDL015C_translocate_2 -> YDL015C_translocate_3 in the cytoplasm. YDL015C_Post_translation_PSTA_sec_SEC61SEC63C_complex, no gene assigned.
- YDL022W_peptide -> YDL022W_folding in the cytoplasm. YDL022W folding into c, no gene assigned.
- YDL022W_folding -> YDL022W_misfolding in the cytoplasm. YDL022W Misfolding, no gene assigned.
- YDL022W_misfolding -> YDL022W_subunit in the cytoplasm. YDL022W Misfolding, no gene assigned.
- 508 H2O + 508 ATP + YDL022W_subunit -> 508 H+ + 508 phosphate + 33 L-glutamate + 7 L-methionine + 32 L-alanine + 13 L-glutamine + 508 ADP + 17 L-aspartate + 34 L-glycine + 13 L-arginine + 19 L-asparagine + 24 L-serine + 10 L-cysteine + 12 L-histidine + 27 L-isoleucine + 14 L-proline + 17 L-threonine + 6 L-tryptophan + 10 L-tyrosine + 32 L-leucine + 22 L-lysine + 15 L-phenylalanine + 35 L-valine in the cytoplasm. r_YDL022W_subunit_degradation, no gene assigned.
- YDL024C_peptide -> YDL024C_translocate_1 in the cytoplasm. YDL024C signal peptide recognition, no gene assigned.
- YDL024C_translocate_1 -> YDL024C_translocate_2 in the cytoplasm. YDL024C signal peptide recognition, no gene assigned.
- 2 H2O + 2 GTP + YDL024C_translocate_2 -> H+ + 2 phosphate + 2 GDP + YDL024C_translocate_3 in the cytoplasm. Biding of YDL024C-SRPC-SRC to the translocator SEC61C SRCPC and SRC dissociation, no gene assigned.
- 2 H2O + 2 GTP + YDL024C_translocate_2 -> H+ + 2 phosphate + 2 GDP + YDL024C_translocate_3 in the cytoplasm. Biding of YDL024C-SRPC-SRC to the translocator SEC61C alternative SRCPC and SRC dissociation, no gene assigned.
- YDL040C_peptide -> YDL040C_folding in the cytoplasm. YDL040C folding into c, no gene assigned.
- YDL040C_folding -> YDL040C_misfolding in the cytoplasm. YDL040C Misfolding, no gene assigned.
- YDL040C_misfolding -> YDL040C_subunit in the cytoplasm. YDL040C Misfolding, no gene assigned.
- 1110 H2O + 1110 ATP + YDL040C_subunit -> 1110 H+ + 1110 phosphate + 60 L-glutamate + 17 L-methionine + 61 L-alanine + 36 L-glutamine + 1110 ADP + 59 L-aspartate + 34 L-glycine + 37 L-arginine + 47 L-asparagine + 58 L-serine + 8 L-cysteine + 12 L-histidine + 44 L-isoleucine + 29 L-proline + 29 L-threonine + 8 L-tryptophan + 47 L-tyrosine + 99 L-leucine + 96 L-lysine + 41 L-phenylalanine + 33 L-valine in the cytoplasm. r_YDL040C_subunit_degradation, no gene assigned.
- YDL045C_peptide -> YDL045C_folding in the cytoplasm. YDL045C folding into c, no gene assigned.
- YDL045C_folding -> YDL045C_misfolding in the cytoplasm. YDL045C Misfolding, no gene assigned.
- YDL045C_misfolding -> YDL045C_subunit in the cytoplasm. YDL045C Misfolding, no gene assigned.
- 397 H2O + 397 ATP + YDL045C_subunit -> 397 H+ + 397 phosphate + 23 L-glutamate + 6 L-methionine + 15 L-alanine + 14 L-glutamine + 397 ADP + 16 L-aspartate + 15 L-glycine + 15 L-arginine + 17 L-asparagine + 27 L-serine + 5 L-cysteine + 7 L-histidine + 24 L-isoleucine + 15 L-proline + 14 L-threonine + 7 L-tryptophan + 15 L-tyrosine + 30 L-leucine + 13 L-lysine + 20 L-phenylalanine + 9 L-valine in the cytoplasm. r_YDL045C_subunit_degradation, no gene assigned.
- YDL052C_peptide -> YDL052C_translocate_1 in the cytoplasm. YDL052C signal peptide recognition, no gene assigned.
- YDL052C_translocate_1 -> YDL052C_translocate_2 in the cytoplasm. YDL052C signal peptide recognition, no gene assigned.
- 2 H2O + 2 GTP + YDL052C_translocate_2 -> H+ + 2 phosphate + 2 GDP + YDL052C_translocate_3 in the cytoplasm. Biding of YDL052C-SRPC-SRC to the translocator SEC61C SRCPC and SRC dissociation, no gene assigned.
- 2 H2O + 2 GTP + YDL052C_translocate_2 -> H+ + 2 phosphate + 2 GDP + YDL052C_translocate_3 in the cytoplasm. Biding of YDL052C-SRPC-SRC to the translocator SEC61C alternative SRCPC and SRC dissociation, no gene assigned.
- YDL055C_peptide -> YDL055C_folding in the cytoplasm. YDL055C folding into c, no gene assigned.
- YDL055C_folding -> YDL055C_misfolding in the cytoplasm. YDL055C Misfolding, no gene assigned.
- YDL055C_misfolding -> YDL055C_subunit in the cytoplasm. YDL055C Misfolding, no gene assigned.
- 469 H2O + 469 ATP + YDL055C_subunit -> 469 H+ + 469 phosphate + 25 L-glutamate + 7 L-methionine + 18 L-alanine + 5 L-glutamine + 469 ADP + 19 L-aspartate + 30 L-glycine + 10 L-arginine + 19 L-asparagine + 17 L-serine + 3 L-cysteine + 6 L-histidine + 30 L-isoleucine + 22 L-proline + 23 L-threonine + 3 L-tryptophan + 10 L-tyrosine + 34 L-leucine + 30 L-lysine + 12 L-phenylalanine + 39 L-valine in the cytoplasm. r_YDL055C_subunit_degradation, no gene assigned.
- YDL090C_peptide -> YDL090C_folding in the cytoplasm. YDL090C folding into c, no gene assigned.
- YDL090C_folding -> YDL090C_misfolding in the cytoplasm. YDL090C Misfolding, no gene assigned.
- YDL090C_misfolding -> YDL090C_subunit in the cytoplasm. YDL090C Misfolding, no gene assigned.
- 560 H2O + 560 ATP + YDL090C_subunit -> 560 H+ + 560 phosphate + 26 L-glutamate + 9 L-methionine + 29 L-alanine + 14 L-glutamine + 560 ADP + 26 L-aspartate + 32 L-glycine + 21 L-arginine + 19 L-asparagine + 34 L-serine + 15 L-cysteine + 10 L-histidine + 27 L-isoleucine + 19 L-proline + 20 L-threonine + 7 L-tryptophan + 19 L-tyrosine + 45 L-leucine + 25 L-lysine + 14 L-phenylalanine + 21 L-valine in the cytoplasm. r_YDL090C_subunit_degradation, no gene assigned.
- YDL093W_peptide -> YDL093W_translocate_1 in the cytoplasm. YDL093W_Post_translation_PSTA_sec_RAC_complex, no gene assigned.
- H2O + ATP + YDL093W_translocate_1 -> H+ + phosphate + ADP + YDL093W_translocate_2 in the cytoplasm. YDL093W_Post_translation_PSTA_sec_Ssa1_Ydj1_Snl1_complex, no gene assigned.
- YDL093W_translocate_2 -> YDL093W_translocate_3 in the cytoplasm. YDL093W_Post_translation_PSTA_sec_SEC61SEC63C_complex, no gene assigned.
- YDL095W_peptide -> YDL095W_translocate_1 in the cytoplasm. YDL095W_Post_translation_PSTA_sec_RAC_complex, no gene assigned.
- H2O + ATP + YDL095W_translocate_1 -> H+ + phosphate + ADP + YDL095W_translocate_2 in the cytoplasm. YDL095W_Post_translation_PSTA_sec_Ssa1_Ydj1_Snl1_complex, no gene assigned.
- YDL095W_translocate_2 -> YDL095W_translocate_3 in the cytoplasm. YDL095W_Post_translation_PSTA_sec_SEC61SEC63C_complex, no gene assigned.
- YDL100C_peptide -> YDL100C_folding in the cytoplasm. YDL100C folding into c, no gene assigned.
- YDL100C_folding -> YDL100C_misfolding in the cytoplasm. YDL100C Misfolding, no gene assigned.
- YDL100C_misfolding -> YDL100C_subunit in the cytoplasm. YDL100C Misfolding, no gene assigned.
- 460 H2O + 460 ATP + YDL100C_subunit -> 460 H+ + 460 phosphate + 25 L-glutamate + 14 L-methionine + 18 L-alanine + 17 L-glutamine + 460 ADP + 25 L-aspartate + 27 L-glycine + 9 L-arginine + 23 L-asparagine + 23 L-serine + 7 L-cysteine + 7 L-histidine + 22 L-isoleucine + 11 L-proline + 23 L-threonine + 2 L-tryptophan + 6 L-tyrosine + 39 L-leucine + 24 L-lysine + 17 L-phenylalanine + 16 L-valine in the cytoplasm. r_YDL100C_subunit_degradation, no gene assigned.